Gut microbiome atlas model msp_0337: Reactions with no subsystem (part 3 of 3)
Organism: [Eubacterium] sp. 38 16 & CAG:146 (metagenomic species pangenome msp_0337)
555 reactions.

reaction | equation | compartment | EC | gene rule | PMID
murein D,D-carboxypeptidase (murein5p5p) (periplasm) | H2O + two linked disacharide pentapeptide murein units (uncrosslinked, middle of chain) <=> D-Alanine + two linked disacharide pentapeptide and tetrapeptide murein units (uncrosslinked, middle of chain) | cytosol | 3.4.16.4 | - | -
murein D,D-carboxypeptidase (murein5p4p) (periplasm) | H2O + two linked disacharide pentapeptide and tetrapeptide murein units (uncrosslinked, middle of chain) <=> D-Alanine + two linked disacharide tetrapeptide murein units (uncrosslinked, middle of chain) | cytosol | 3.4.16.4 | - | -
murein D,D-carboxypeptidase (murein5p3p) (periplasm) | H2O + two linked disacharide pentapeptide and tripeptide murein units (uncrosslinked, middle of chain) <=> D-Alanine + two linked disacharide tetrapeptide and tripeptide murein units (uncrosslinked, middle of chain) | cytosol | 3.4.16.4 | - | -
murein L,D-carboxypeptidase (murein4p4p) (periplasm) | H2O + two linked disacharide tetrapeptide murein units (uncrosslinked, middle of chain) <=> D-Alanine + two linked disacharide tetrapeptide and tripeptide murein units (uncrosslinked, middle of chain) | cytosol | 3.4.17.13 | - | -
murein L,D-carboxypeptidase (murein4p3p) (periplasm) | H2O + two linked disacharide tetrapeptide and tripeptide murein units (uncrosslinked, middle of chain) <=> D-Alanine + two linked disacharide tripeptide murein units (uncrosslinked, middle of chain) | cytosol | 3.4.17.13 | - | -
D-alanine-poly(phosphoribitol) ligase | 45 ATP + 45 D-Alanine + Prenol-45n teichoic acid => 45 PPi + 45 AMP + Prenol-45n teichoic acid-alanine substituted | cytosol | 6.1.1.13 | - | -
Teichoic acid (D-alanine substituted) export | Prenol-45n teichoic acid-alanine substituted + Peptidoglycan polymer (n-1 subunits) => Undecaprenylphosphate + glycerol teichoic acid (n=45), linked, D-ala substituted | cytosol | 3.6.3.40 | - | -
UDPMurAc(oyl-L-Ala-D-gamma-Glu-L-Lys-D-Ala-D-Ala):undecaprenyl- | Undecaprenylphosphate + UDP-N-acetylmuramoyl-L-alanyl-D-glutamyl-L-lysyl-D-alanyl-D-alanine <=> UMP + N-acetylmuramoyl-L-alanyl-D-glutamyl-L-lysyl-D-alanyl-D-alanine-diphosphoundecaprenol | cytosol | 2.7.8.13 | - | -
UDP-N-acetylglucosamine-N-acetylmuramyl-(pentapeptide)pyrophosphoryl-undecaprenol N-acetylglucosamine transferase | UDP-N-acetylglucosamine + N-acetylmuramoyl-L-alanyl-D-glutamyl-L-lysyl-D-alanyl-D-alanine-diphosphoundecaprenol <=> UDP + Undecaprenyl-diphospho-N-acetylmuramoyl-(N-acetylglucosamine)-L-alanyl-D-glutamyl-L-lysyl-D-alanyl-D-alanine | cytosol | 2.4.1.227 | - | -
Undecaprenyl-diphospho-N-acetylmuramoyl-(N-acetylglucosamine)- | ATP + NH3 + Undecaprenyl-diphospho-N-acetylmuramoyl-(N-acetylglucosamine)-L-alanyl-D-glutamyl-L-lysyl-D-alanyl-D-alanine => ADP + Phosphate + H+ + Undecaprenyl-diphospho-N-acetylmuramoyl-(N-acetylglucosamine)-L-alanyl-D-glutaminyl-L-lysyl-D-alanyl-D-alanine | cytosol | 6.3.1.2 | - | -
murein D,D-endopeptidase (murein5px4p) (periplasm) | H2O + two disacharide linked murein units, pentapeptide crosslinked tetrapeptide (A2pm->D-ala) (middle of chain) <=> two linked disacharide pentapeptide and tetrapeptide murein units (uncrosslinked, middle of chain) | cytosol | - | - | -
5'-ribonucleotide phosphohydrolase | H2O + 5'-Ribonucleotide => Phosphate + H+ + Ribonucleoside | cytosol | 3.1.3.5 | - | -
carbamate hydro-lyase | H2O + Cyanate => Carbamate | cytosol | 4.2.1.104 | - | -
FACOAL140(ISO) | ATP + CoA + H+ + fa1 => PPi + AMP + fa1coa | cytosol | 6.2.1.3 | - | -
FACOAL150(anteiso) | ATP + CoA + H+ + fa4 => PPi + AMP + fa4coa | cytosol | 6.2.1.3 | - | -
FACOAL150(ISO) | ATP + CoA + H+ + fa3 => PPi + AMP + fa3coa | cytosol | 6.2.1.3 | - | -
FACOAL160(ISO) | ATP + CoA + H+ + fa6 => PPi + AMP + fa6coa | cytosol | 6.2.1.3 | - | -
FACOAL170(anteiso) | ATP + CoA + H+ + fa12 => PPi + AMP + fa12coa | cytosol | 6.2.1.3 | - | -
FACOAL170(ISO) | ATP + CoA + H+ + fa11 => PPi + AMP + fa11coa | cytosol | 6.2.1.3 | - | -
cysteine synthase (Thiosulfate) | H2S2O3 + O-Acetyl-L-serine + trdrd => Acetate + Sulfite + L-Cysteine + trdox | cytosol | 4.2.99.8, 2.5.1.47, 2.5.1.49 | - | -
Chloride:hydrogen-peroxide oxidoreductase | H2O2 + 2 Cl- + 2 RH <=> 2 H2O + 2 RCl | cytosol | 1.11.1.10 | - | -
Acyl-CoA hydrolase | H2O + Acyl-CoA => CoA + Carboxylic acid + H+ | cytosol | 3.1.2.18, 3.1.2.19, 3.1.2.20 | - | -
Acyl phosphate phosphohydrolase | H2O + Acyl phosphate => Phosphate + Carboxylic acid + 2 H+ | cytosol | 3.6.1.7 | - | -
Secondary_alcohol:NAD+ oxidoreductase | NADH + H+ + Ketone => NAD + Secondary alcohol | cytosol | 1.1.1.1 | - | -
primary_alcohol:NADP+ oxidoreductase | NADPH + H+ + RCHO => NADP + 1-Alcohol | cytosol | 1.1.1.2, 1.1.1.71 | - | -
Orthophosphoric-monoester phosphohydrolase (alkaline optimum) | H2O + Phosphate monoester => Phosphate + Alcohol + H+ | cytosol | 3.1.3.1, 3.1.3.2 | - | -
Dethiobiotin:sulfur sulfurtransferase | 2 S-Adenosyl-L-methionine + S + Dethiobiotin => 2 L-Methionine + BIOT + 2 5'-Deoxyadenosine | cytosol | 2.8.1.6 | - | -
Formate acetyltransferase-glycine | S-Adenosyl-L-methionine + Dihydroflavodoxin + [Formate C-acetyltransferase]-glycine <=> L-Methionine + 5'-Deoxyadenosine + Flavodoxin semiquinone + [Formate C-acetyltransferase]-glycin-2-yl radical | cytosol | 1.97.1.4 | - | -
L-Histidinal:NAD+ oxidoreductase | 2 NADH + H+ + L-Histidine => H2O + 2 NAD + L-Histidinal | cytosol | 1.1.1.23 | - | -
2-Lysophosphatidylcholine acylhydrolase | 2 H2O + Lecithin => 2 Carboxylic acid + 2 H+ + Glycerophosphocholine | cytosol | 3.1.1.5 | - | -
Phosphatidylcholine 2-acylhydrolase | H2O + Lecithin => Carboxylic acid + H+ + 2-Lysolecithin | cytosol | 3.1.1.4 | - | -
Phosphatidylcholine 1-acylhydrolase | H2O + Lecithin => Carboxylic acid + H+ + 3-Lysolecithin | cytosol | 3.1.1.32 | - | -
2-Acyl-sn-glycero-3-phosphocholine acylhydrolase | H2O + 3-Lysolecithin => Carboxylic acid + H+ + Glycerophosphocholine | cytosol | 3.1.1.5 | - | -
(S)-2-Hydroxy-acid:oxygen 2-oxidoreductase | O2 + (S)-2-Hydroxyacid => H2O2 + 2-Oxo acid | cytosol | 1.1.3.15 | - | -
rxn05778 | NADH + NH3 + 2-Oxo acid => H2O + NAD + alpha-Amino acid | cytosol | 1.4.1.1, 1.4.1.2, 1.4.1.3, 1.4.1.4, 1.4.1.5, 1.4.1.7, 1.4.1.8, 1.4.1.9, 1.4.1.10, 1.4.1.12, 1.4.1.15, 1.4.1.19, 1.4.1.20 | - | -
rxn05779 | NADPH + NH3 + 2-Oxo acid => H2O + NADP + alpha-Amino acid | cytosol | 1.4.1.1, 1.4.1.2, 1.4.1.3, 1.4.1.4, 1.4.1.5, 1.4.1.7, 1.4.1.8, 1.4.1.9, 1.4.1.10, 1.4.1.12, 1.4.1.15, 1.4.1.19, 1.4.1.20 | - | -
triacylglycerol acylhydrolase | H2O + Triglyceride => Carboxylic acid + H+ + 1,2-Diacyl-sn-glycerol | cytosol | 3.1.1.3, 3.1.1.34, 3.1.1.79 | - | -
1,2-Diacyl-sn-glycerol acylhydrolase | H2O + 1,2-Diacyl-sn-glycerol => Carboxylic acid + H+ + 2-Glyceride | cytosol | 3.1.1.3 | - | -
acyl-[acyl-carrier-protein]:NAD+ oxidoreductase | NADH + H+ + trans-2,3-Dehydroacyl-[acyl-carrier protein] => NAD + Acyl-[acyl-carrier protein] | cytosol | 1.3.1.9 | - | -
Acyl-[acyl-carrier protein]:NADP+ oxidoreductase (A-specific) | NADPH + H+ + trans-2,3-Dehydroacyl-[acyl-carrier protein] => NADP + Acyl-[acyl-carrier protein] | cytosol | 1.3.1.10, 1.3.1.39 | - | -
NADH:ubiquinone oxidoreductase | NADH + H+ + Q => NAD + QH2 | cytosol | 1.6.5.3 | - | -
N -Carbamoyl-D-amino acid amidohydrolase | H2O + H+ + N-Carbamoyl-D-amino acid <=> CO2 + NH3 + D-Amino acid | cytosol | 3.5.1.77 | - | -
UDP-N-acetyl-D-glucosamine:phosphatidylinositol | UDP-N-acetylglucosamine + 1-Phosphatidyl-myo-inositol <=> UDP + N-Acetyl-D-glucosaminylphosphatidylinositol | cytosol | 2.4.1.198 | - | -
N-Acetyl-D-glucosaminylphosphatidylinositol acetyhydrolase | H2O + N-Acetyl-D-glucosaminylphosphatidylinositol => Acetate + H+ + D-Glucosaminylphosphatidylinositol | cytosol | 3.5.1.89 | - | -
rxn06285 | S-Adenosyl-L-methionine + DNA adenine => S-Adenosyl-homocysteine + H+ + DNA 6-methylaminopurine | cytosol | 2.1.1.72 | - | -
S-Adenosyl-L-methionine:DNA-cytosine N-methyltransferase | S-Adenosyl-L-methionine + DNA cytosine => S-Adenosyl-homocysteine + H+ + DNA N4-methylcytosine | cytosol | 2.1.1.113 | - | -
tRNA-uridine uracilmutase | tRNA uridine => tRNA pseudouridine | cytosol | 5.4.99.12 | - | -
Plasmenylcholine 2-acylhydrolase | H2O + Plasmenylcholine => H+ + 1-Alkenylglycerophosphocholine + Alkanate | cytosol | 3.1.1.4 | - | -
1-(1-Alkenyl)-sn-glycero-3-phosphocholine acylhydrolase | H2O + 1-Alkenylglycerophosphocholine => H+ + Glycerophosphocholine + Alkenate | cytosol | 3.1.1.5 | - | -
alpha-L-fucoside fucohydrolase | H2O + alpha-L-Fucoside => Alcohol + L-Fucose | cytosol | 3.2.1.51 | - | -
(3R)-3-Hydroxyacyl-CoA hydro-lyase | (R)-3-Hydroxyacyl-CoA <=> H2O + cis-2,3-Dehydroacyl-CoA | cytosol | 4.2.1.17 | - | -
S-Adenosyl-L-methionine:unsaturated-phospholipid methyltransferase | S-Adenosyl-L-methionine + Phospholipid olefinic fatty acid => S-Adenosyl-homocysteine + H+ + Phospholipid cyclopropane fatty acid | cytosol | 2.1.1.79 | - | -
rxn06394 | H2O + GM3 => Neu5Ac + LacCer | cytosol | 3.2.1.18 | - | -
5,10-Methylenetetrahydrofolate:tRNA-UpsiC | 5-10-Methylenetetrahydrofolate + FADH2 + tRNA UpsiC => FAD + Tetrahydrofolate + tRNA TpsiC | cytosol | 2.1.1.74 | - | -
tRNA-guanine:queuine tRNA-ribosyltransferase | Base Q + tRNA guanine => H+ + Guanine + tRNA queuine | cytosol | 2.4.2.29 | - | -
Monoamide of a dicarboxylic acid amidohydrolase | H2O + Monoamide of a dicarboxylic acid => NH3 + Dicarboxylate | cytosol | 3.5.1.3 | - | -
(S)-2-haloacid halidohydrolase | H2O + (S)-2-Haloacid <=> 2 H+ + Halide + (R)-2-Hydroxyacid | cytosol | 3.8.1.2, 3.8.1.10 | - | -
UDPglucose:poly(glycerol-phosphate) alpha-D-glucosyltransferase | UDP-glucose + (Glycerophosphate)n <=> UDP + alpha-D-Glucosylpoly(glycerol phosphate) | cytosol | 2.4.1.52 | - | -
S-(2-Hydroxyacyl)glutathione hydrolase | H2O + S-(2-Hydroxyacyl)glutathione => GSH + 2-Hydroxy carboxylate | cytosol | 3.1.2.6 | - | -
arsenate reductase | 2 GSH + 2 H+ + Arsenate <=> H2O + Oxidized glutathione + Arsenite | cytosol | 1.20.4.1 | - | -
Aminoacyl-tRNA aminoacylhydrolase | H2O + N-Substituted aminoacyl-tRNA => H+ + tRNA + N-Substituted amino acid | cytosol | 3.1.1.29 | - | -
2'-Deoxyribonucleoside triphosphate:oxydized-thioredoxin | Ribonucleoside triphosphate + trdrd => H2O + 2'-Deoxyribonucleoside triphosphate + trdox | cytosol | 1.17.4.2 | - | -
Digalactosyl-diacylglycerol galactohydrolase | H2O + DGDG => Galactose + MGDG | cytosol | 3.2.1.22 | - | -
1-methyl-4-phenyl-1,2,3,6-tetrahydropyridine,NADPH:oxygen | NADPH + O2 + H+ + MPTP => H2O + NADP + 1-Methyl-4-phenyl-1,2,3,6-tetrahydropyridine N-oxide | cytosol | 1.14.13.8 | - | -
rxn06760 | H2O + GD1a => Neu5Ac + GM1 | cytosol | 3.2.1.18 | - | -
D-Galactosyl-N-acetyl-D-galactosaminyl-(N-acetylneuraminyl)-D- | H2O + GM1 => Galactose + GM2 | cytosol | 3.2.1.23 | - | -
rxn06752 | H2O + GM2 => Neu5Ac + GA2 | cytosol | 3.2.1.18 | - | -
Cyanoglycoside glucohydrolase | H2O + Cyanoglycoside => D-Glucose + Cyanohydrin | cytosol | 3.2.1.21 | - | -
rxn06889 | cis-3-Chloro-2-propene-1-ol => 2 H+ + cis-3-Chloroallyl aldehyde | cytosol | 1.1.1.1 | - | -
Formyl-L-methionyl peptide amidohydrolase | H2O + Formyl-L-methionyl peptide <=> Formate + H+ + Methionyl peptide | cytosol | 3.5.1.88 | - | -
rubredoxin:superoxide oxidoreductase | 2 H+ + O2- + Reduced rubredoxin <=> H2O2 + Oxidized rubredoxin | cytosol | 1.15.1.2 | - | -
rxn07056 | H2O + Amide => NH3 + Carboxylic acid | cytosol | 3.5.1.1, 3.5.1.2, 3.5.1.3, 3.5.1.4, 3.5.1.5, 3.5.1.6, 3.5.1.12, 3.5.1.19, 3.5.1.20, 3.5.1.29, 3.5.1.30, 3.5.1.35, 3.5.1.38, 3.5.1.42, 3.5.1.43, 3.5.1.44 | - | -
1-Phosphatidyl-1D-myo-inositol 3,4-bisphosphate 3-phosphohydrolase | H2O + 1-Phosphatidyl-1D-myo-inositol 3,4-bisphosphate => Phosphate + H+ + Phosphatidylinositol 4-phosphate | cytosol | 3.1.3.64 | - | -
NADH:quinone oxidoreductase | NADH + H+ + Chinone => NAD + Quinol | cytosol | 1.6.5.2 | - | -
rxn07846 | 2 GTP <=> 2 PPi + cdiGMP | cytosol | 4.6.1.- | - | -
3-oxoacyl-[acyl-carrier-protein] reductase (n-C12:1) | NADPH + H+ + 3-oxo-cis-dodec-5-enoyl-[acyl-carrier protein] => NADP + (R)-3-hydroxy-cis-dodec-5-enoyl-[acyl-carrier protein] | cytosol | 1.1.1.100 | - | -
3-oxoacyl-[acyl-carrier-protein] reductase (n-C14:1) | NADPH + H+ + 3-oxo-cis-myristol-7-eoyl-[acyl-carrier protein] => NADP + (R)-3-hydroxy-cis-myristol-7-eoyl-[acyl-carrier protein] | cytosol | 1.1.1.100 | - | -
3-oxoacyl-[acyl-carrier-protein] reductase (n-C16:1) | NADPH + H+ + 3-oxo-cis-palm-9-eoyl-[acyl-carrier protein] => NADP + (R)-3-hydroxy-cis-palm-9-eoyl-[acyl-carrier protein] | cytosol | 1.1.1.100 | - | -
3-oxoacyl-[acyl-carrier-protein] reductase (n-C18:0) | NADPH + H+ + 3-Oxooctadecanoyl-[acyl-carrier protein] => NADP + R-3-Hydroxyoctadecanoyl-acyl-carrierprotein- | cytosol | 1.1.1.100 | - | -
3-oxoacyl-[acyl-carrier-protein] reductase (n-C18:1) | NADPH + H+ + 3-oxo-cis-vacc-11-enoyl-[acyl-carrier protein] => NADP + (R)-3-hydroxy-cis-vacc-11-enoyl-[acyl-carrier protein] | cytosol | 1.1.1.100 | - | -
3-oxoacyl-[acyl-carrier-protein] reductase (n-C4:0) | NADPH + H+ + Acetoacetyl-ACP => NADP + (R)-3-Hydroxyacyl-[acyl-carrier protein] | cytosol | 1.1.1.100 | - | -
Arbutin 6-phosphate glucohydrolase | H2O + Arbutin-6P => D-glucose-6-phosphate + Quinol | cytosol | 3.2.1.86 | - | -
4-amino-2-methyl-5-phosphomethylpyrimidine synthetase | H2O + NAD + AIR => NADH + 2 Formate + 4 H+ + 4-Amino-5-phosphomethyl-2-methylpyrimidine | cytosol | - | - | -
Biotin synthase | S-Adenosyl-L-methionine + S + Dethiobiotin => L-Methionine + H+ + BIOT + 5'-Deoxyadenosine | cytosol | 2.8.1.6 | - | -
enoyl-[acyl-carrier-protein] reductase (NADH) (n-C12:1) | NADH + H+ + trans-3-cis-5-dodecenoyl-[acyl-carrier protein] => NAD + cis-dodec-5-enoyl-[acyl-carrier protein] | cytosol | 1.3.1.9 | - | -
enoyl-[acyl-carrier-protein] reductase (NADPH) (n-C12:1) | NADPH + H+ + trans-3-cis-5-dodecenoyl-[acyl-carrier protein] => NADP + cis-dodec-5-enoyl-[acyl-carrier protein] | cytosol | 1.3.1.10 | - | -
enoyl-[acyl-carrier-protein] reductase (NADH) (n-C14:1) | NADH + H+ + trans-3-cis-7-myristoleoyl-[acyl-carrier protein] => NAD + Tetradecenoyl-ACP | cytosol | 1.3.1.9 | - | -
fatty-acyl-ACP hydrolase | H2O + Tetradecenoyl-ACP => H+ + ACP + tetradecenoate | cytosol | 3.1.2.14 | - | -
enoyl-[acyl-carrier-protein] reductase (NADPH) (n-C14:1) | NADPH + H+ + trans-3-cis-7-myristoleoyl-[acyl-carrier protein] => NADP + Tetradecenoyl-ACP | cytosol | 1.3.1.10 | - | -
enoyl-[acyl-carrier-protein] reductase (NADH) (n-C16:1) | NADH + H+ + trans-3-cis-9-palmitoleoyl-[acyl-carrier protein] => NAD + Hexadecenoyl-ACP | cytosol | 1.3.1.9 | - | -
fatty-acyl-ACP hydrolase | H2O + Hexadecenoyl-ACP => H+ + ACP + hexadecenoate | cytosol | 3.1.2.14 | - | -
enoyl-[acyl-carrier-protein] reductase (NADPH) (n-C16:1) | NADPH + H+ + trans-3-cis-9-palmitoleoyl-[acyl-carrier protein] => NADP + Hexadecenoyl-ACP | cytosol | 1.3.1.10 | - | -
enoyl-[acyl-carrier-protein] reductase (NADH) (n-C18:0) | NADH + H+ + trans-octadec-2-enoyl-[acyl-carrier protein] => NAD + Octadecanoyl-ACP | cytosol | 1.3.1.9 | - | -
enoyl-[acyl-carrier-protein] reductase (NADPH) (n-C18:0) | NADPH + H+ + trans-octadec-2-enoyl-[acyl-carrier protein] => NADP + Octadecanoyl-ACP | cytosol | 1.3.1.10 | - | -
enoyl-[acyl-carrier-protein] reductase (NADH) (n-C18:1) | NADH + H+ + trans-3-cis-11-vacceoyl-[acyl-carrier protein] => NAD + Octadecenoyl-ACP | cytosol | 1.3.1.9 | - | -
fatty-acyl-ACP hydrolase | H2O + Octadecenoyl-ACP => H+ + ACP + octadecenoate | cytosol | 3.1.2.14 | - | -
enoyl-[acyl-carrier-protein] reductase (NADPH) (n-C18:1) | NADPH + H+ + trans-3-cis-11-vacceoyl-[acyl-carrier protein] => NADP + Octadecenoyl-ACP | cytosol | 1.3.1.10 | - | -
3-hydroxyacyl-CoA dehydratase (3-hydroxyoctadecanoyl-CoA) | H2O + (2E)-Octadecenoyl-CoA => (S)-3-Hydroxyoctadecanoyl-CoA | cytosol | 4.2.1.17 | - | -
fatty-acid-CoA ligase (decanoate transport via vectoral Co-A coupling) | ATP + CoA + H+ + Decanoate => PPi + AMP + Decanoyl-CoA | cytosol | 6.2.1.3 | - | -
fatty-acid-CoA ligase (hexanoate transport via vectoral Co-A coupling) | ATP + CoA + H+ + Hexanoate => PPi + AMP + Hexanoyl-CoA | cytosol | 6.2.1.3 | - | -
fatty-acid-CoA ligase (octanoate transport via vectoral Co-A coupling) | ATP + CoA + H+ + octanoate => PPi + AMP + Octanoyl-CoA | cytosol | 6.2.1.3 | - | -
Glycerophosphodiester phosphodiesterase (Glycerophosphoserine) | H2O + Glycerophosphoserine => L-Serine + Glycerol-3-phosphate | cytosol | 3.1.4.46 | - | -
Phosphatidylserine syntase (Ecoli) | L-Serine + CDP-diacylglycerol => CMP + phosphatidylserine (Ecoli) | cytosol | 2.7.8.8 | - | -
Phosphatidylserine decarboxylase (Ecoli) | H+ + phosphatidylserine (Ecoli) => CO2 + Phosphatidylethanolamine (Ecoli) | cytosol | 4.1.1.65 | - | -
Lysyl-tRNA synthetase | ATP + L-Lysine + H+ + tRNA(Lys) => PPi + AMP + L-Lysine-tRNA (Lys) | cytosol | 6.1.1.6 | - | -
murein L,D-carboxypeptidase (murein5px4p) (periplasm) | H2O + two disacharide linked murein units, pentapeptide crosslinked tetrapeptide (A2pm->D-ala) (middle of chain) <=> Ala-Ala + two disacharide linked murein units, tripeptide crosslinked tetrapeptide (A2pm->D-ala) (middle of chain) | cytosol | 3.4.17.13 | - | -
murein L,D-carboxypeptidase (murein5p5p) (periplasm) | H2O + two linked disacharide pentapeptide murein units (uncrosslinked, middle of chain) <=> Ala-Ala + two linked disacharide pentapeptide and tripeptide murein units (uncrosslinked, middle of chain) | cytosol | 3.4.17.13 | - | -
murein L,D-carboxypeptidase (murein5px3p) (periplasm) | H2O + two disacharide linked murein units, pentapeptide corsslinked tripeptide (A2pm->A2pm) (middle of chain) <=> Ala-Ala + two disacharide linked murein units, tripeptide crosslinked tripeptide (A2pm->A2pm) (middle of chain) | cytosol | 3.4.17.13 | - | -
5'-nucleotidase (dIMP) | H2O + dIMP => Phosphate + H+ + Deoxyinosine | cytosol | 3.1.3.5 | - | -
Nucleoside triphosphate tripolyhydrolase | H2O + GTP => H+ + Guanosine + Triphosphate | cytosol | 3.1.5.1 | - | -
polyphosphate kinase | ATP + Phosphate + H+ <=> ADP + PPi | cytosol | 2.7.4.1 | - | -
Sulfate adenyltransferase | H2O + ATP + GTP + Sulfate => Phosphate + PPi + GDP + APS | cytosol | 2.7.7.4 | - | -
L-sorbitol dehydrogenase (L-sorbose-producing) | NADH + H+ + L-Sorbose => NAD + D-Gulitol | cytosol | 1.1.1.14 | - | -
1,4-alpha-glucan branching enzyme | Amylose <=> Glycogen | cytosol | 2.4.1.18 | - | -
cpd00155 phosphorylase | Phosphate + H+ + Glycogen <=> Glucose-1-phosphate + glycogen(n-1) | cytosol | 2.4.1.1 | - | -
glycogen phosphorylase | Phosphate + H+ + branching glycogen <=> Glucose-1-phosphate + glycogen(n-1)branch | cytosol | 2.4.1.1 | - | -
glycogen synthase (ADPGlc) | ADPglucose + glycogen(n-1) <=> ADP + Glycogen | cytosol | 2.4.1.21 | - | -
1,4-alpha-glucan branching enzyme (glycogen -> bglycogen) | Glycogen <=> branching glycogen | cytosol | 2.4.1.18 | - | -
glycogen synthase (UDPGlc) | UDP-glucose + glycogen(n-1) <=> UDP + Glycogen | cytosol | 2.4.1.11 | - | -
glutamate-5-semialdehyde dehydrogenase | NADH + L-Glutamyl 5-phosphate <=> NAD + Phosphate + L-Glutamate5-semialdehyde | cytosol | 1.2.1.41 | - | -
fatty-acid--CoA ligase (n-C26:0), peroxisomal | ATP + CoA + H+ + hexacosanoate => PPi + AMP + Hexacosanoyl-CoA | cytosol | 6.2.1.3 | - | -
fatty-acid--CoA ligase (n-C24:0), peroxisomal | ATP + CoA + H+ + tetracosanoate => PPi + AMP + Lignoceroyl-CoA | cytosol | 6.2.1.3 | - | -
fatty-acyl-ACP hydrolase | H2O + Octadecynoyl-ACP => H+ + ACP + octadecynoate | cytosol | 3.1.2.14 | - | -
fatty-acid--CoA ligase (octadecynoate) | ATP + CoA + H+ + octadecynoate => PPi + AMP + Octadecynoyl-CoA | cytosol | 6.2.1.3 | - | -
3-hydroxyacyl-CoA dehydratase (3-hydroxyhexacosyl-CoA), peroxisomal | H2O + trans-Hexacos-2-enoyl-CoA <=> (S)-3-Hydroxyhexacosyl-CoA | cytosol | 4.2.1.17 | - | -
Glycolipid 1,3-alpha-D-mannosyltransferase, Golgi apparatus | GDP-mannose + Man-beta1->4GlcNAc-beta1->4GlcNAc-PP-Dol <=> GDP + alpha-D-mannosyl-beta-D-mannosyl-diacylchitobiosyldiphosphodolichol | cytosol | 2.4.1.132 | - | -
biotin synthase | S + Dethiobiotin => 2 H+ + BIOT | cytosol | 2.8.1.6 | - | -
cytosine 5-methyltransferase | S-Adenosyl-L-methionine + Cytosine => S-Adenosyl-homocysteine + H+ + 5-Methylcytosine | cytosol | 2.1.1.37 | - | -
dihydroxy-acid dehydratase (2,3-dihydroxy-3-methylpentanoate) | 2,3-Dihydroxy-3-methylvalerate => H2O + (R)-2-Oxo-3-methylpentanoate | cytosol | 4.2.1.9 | - | -
alpha-N-arabinofuranosidase | 2 H2O + Arabinan <=> 3 L-Arabinose | cytosol | 3.2.1.55 | - | -
Salicin 6-phosphate glucohydrolase | H2O + Salicin-6P => D-glucose-6-phosphate + Saligenin | cytosol | 3.2.1.86 | - | -
xylan 1,4-beta-xylosidase | H2O + 1,4-beta-D-Xylan <=> Xylose | cytosol | 3.2.1.37 | - | -
fatty-acid--CoA ligase (Iso-C16:1) | ATP + CoA + Fatty acid (Iso-C16:1) => PPi + AMP + Iso-C16:1 CoA | cytosol | 6.2.1.3 | - | -
fatty-acid--CoA ligase (anteiso-C17:1) | ATP + CoA + Fatty acid (Anteiso-C17:1) => PPi + AMP + Anteiso-C17:1 CoA | cytosol | 6.2.1.3 | - | -
fatty-acid--CoA ligase (Iso-C17:1) | ATP + CoA + Fatty acid (Iso-C17:1) => PPi + AMP + Iso-C17:1 CoA | cytosol | 6.2.1.3 | - | -
dCMP deaminase (CMP) | H2O + CMP + H+ => NH3 + UMP | cytosol | 3.5.4.12 | - | -
NAD kinase (GTP) | NAD + GTP => NADP + GDP | cytosol | 2.7.1.23 | - | -
NAD kinase (dGTP) | NAD + dGTP => NADP + dGDP | cytosol | 2.7.1.23 | - | -
NAD kinase (dTTP) | NAD + TTP => NADP + dTDP | cytosol | 2.7.1.23 | - | -
cob(I)alamin adenosyltransferase | H2O + ATP + Cbl <=> Phosphate + PPi + Calomide | cytosol | 2.5.1.17 | - | -
Phosphatidylglycerol phosphate phosphatase (Ecoli) | H2O + Phosphatidylglycerophosphate => Phosphate + H+ + Phospatidylglycerol (Ecoli) | cytosol | 3.1.3.27 | - | -
CDP-glycerol:poly(glycerophosphate) glycerophosphotransferase | 45 CDPglycerol + N-Acetyl-beta-D-mannosaminyl-1,4-N-acetyl-D- glucosaminyldiphosphoundecaprenol => 45 CMP + Prenol-45n teichoic acid | cytosol | 2.7.8.12 | - | -
Poly(glycerol-phosphate) alpha-glucosyltransferase | 45 UDP-glucose + Prenol-45n teichoic acid => 45 UDP + Prenol-45n teichoic acid-glucose substituted | cytosol | 2.4.1.52 | - | -
Teichoic acid (unsubstituted) export | Prenol-45n teichoic acid + Peptidoglycan polymer (n-1 subunits) => Undecaprenylphosphate + glycerol teichoic acid (n=45), linked, unsubstituted | cytosol | 3.6.3.40 | - | -
isoheptadecanoyl-phosphatidylserine decarboxylase | CO2 + Diisoheptadecanoylphosphatidylethanolamine => 2 H+ + Diisoheptadecanoylphosphatidylserine | cytosol | 4.1.1.65 | - | -
anteisoheptadecanoyl-phosphatidylserine decarboxylase | CO2 + Dianteisoheptadecanoylphosphatidylethanolamine => 2 H+ + Dianteisoheptadecanoylphosphatidylserine | cytosol | 4.1.1.65 | - | -
isotetradecanoyl-phosphatidylserine decarboxylase | CO2 + Diisotetradecanoylphosphatidylethanolamine => 2 H+ + Diisotetradecanoylphosphatidylserine | cytosol | 4.1.1.65 | - | -
isopentadecanoyl-phosphatidylserine decarboxylase | CO2 + Diisopentadecanoylphosphatidylethanolamine => 2 H+ + Diisopentadecanoylphosphatidylserine | cytosol | 4.1.1.65 | - | -
anteisopentadecanoyl-phosphatidylserine decarboxylase | CO2 + Dianteisopentadecanoylphosphatidylethanolamine => 2 H+ + Dianteisopentadecanoylphosphatidylserine | cytosol | 4.1.1.65 | - | -
isohexadecanoyl-phosphatidylserine decarboxylase | CO2 + Diisohexadecanoylphosphatidylethanolamine => 2 H+ + Diisohexadecanoylphosphatidylserine | cytosol | 4.1.1.65 | - | -
palmitoyl-lipoteichoic acid synthesis (n=24), linked, unsubstituted | 24 CDPglycerol + Diglucosyl-1,2 dipalmitoylglycerol => 24 CMP + Palmitoyllipoteichoic acid (n=24), linked, unsubstituted | cytosol | 2.7.8.12 | - | -
palmitoyl-lipoteichoic acid synthesis (n=24), linked, glucose substituted | 24 UDP-glucose + Palmitoyllipoteichoic acid (n=24), linked, unsubstituted => 24 UDP + Palmitoyllipoteichoic acid (n=24), linked, glucose substituted | cytosol | 2.4.1.52 | - | -
myristoyl-lipoteichoic acid synthesis (n=24), linked, unsubstituted | 24 CDPglycerol + Diglucosyl-1,2 dimyristoylglycerol => 24 CMP + Myristoyllipoteichoic acid (n=24), linked, unsubstituted | cytosol | 2.7.8.12 | - | -
myristoyl-lipoteichoic acid synthesis (n=24), linked, glucose substituted | 24 UDP-glucose + Myristoyllipoteichoic acid (n=24), linked, unsubstituted => 24 UDP + Myristoyllipoteichoic acid (n=24), linked, glucose substituted | cytosol | 2.4.1.52 | - | -
stearoyl-lipoteichoic acid synthesis (n=24), linked, unsubstituted | 24 CDPglycerol + Diglucosyl-1,2 distearoylglycerol => 24 CMP + Stearoyllipoteichoic acid (n=24), linked, unsubstituted | cytosol | 2.7.8.12 | - | -
stearoyl-lipoteichoic acid synthesis (n=24), linked, glucose substituted | 24 UDP-glucose + Stearoyllipoteichoic acid (n=24), linked, unsubstituted => 24 UDP + Stearoyllipoteichoic acid (n=24), linked, glucose substituted | cytosol | 2.4.1.52 | - | -
isoheptadecanoyl-lipoteichoic acid synthesis (n=24), linked, unsubstituted | 24 CDPglycerol + Diglucosyl-1,2 diisoheptadecanoylglycerol => 24 CMP + Isoheptadecanoyllipoteichoic acid (n=24), linked, unsubstituted | cytosol | 2.7.8.12 | - | -
isoheptadecanoyl-lipoteichoic acid synthesis (n=24), linked, glucose substituted | 24 UDP-glucose + Isoheptadecanoyllipoteichoic acid (n=24), linked, unsubstituted => 24 UDP + Isoheptadecanoyllipoteichoic acid (n=24), linked, glucose substituted | cytosol | 2.4.1.52 | - | -
anteisoheptadecanoyl-lipoteichoic acid synthesis (n=24), linked, unsubstituted | 24 CDPglycerol + Diglucosyl-1,2 dianteisoheptadecanoylglycerol => 24 CMP + Anteisoheptadecanoyllipoteichoic acid (n=24), linked, unsubstituted | cytosol | 2.7.8.12 | - | -
anteisoheptadecanoyl-lipoteichoic acid synthesis (n=24), linked, glucose substituted | 24 UDP-glucose + Anteisoheptadecanoyllipoteichoic acid (n=24), linked, unsubstituted => 24 UDP + Anteisoheptadecanoyllipoteichoic acid (n=24), linked, glucose substituted | cytosol | 2.4.1.52 | - | -
isotetradecanoyl-lipoteichoic acid synthesis (n=24), linked, unsubstituted | 24 CDPglycerol + Diglucosyl-1,2 diisotetradecanoylglycerol => 24 CMP + Isotetradecanoyllipoteichoic acid (n=24), linked, unsubstituted | cytosol | 2.7.8.12 | - | -
isotetradecanoyl-lipoteichoic acid synthesis (n=24), linked, glucose substituted | 24 UDP-glucose + Isotetradecanoyllipoteichoic acid (n=24), linked, unsubstituted => 24 UDP + Isotetradecanoyllipoteichoic acid (n=24), linked, glucose substituted | cytosol | 2.4.1.52 | - | -
isopentadecanoyl-lipoteichoic acid synthesis (n=24), linked, unsubstituted | 24 CDPglycerol + Diglucosyl-1,2 diisopentadecanoylglycerol => 24 CMP + Isopentadecanoyllipoteichoic acid (n=24), linked, unsubstituted | cytosol | 2.7.8.12 | - | -
isopentadecanoyl-lipoteichoic acid synthesis (n=24), linked, glucose substituted | 24 UDP-glucose + Isopentadecanoyllipoteichoic acid (n=24), linked, unsubstituted => 24 UDP + Isopentadecanoyllipoteichoic acid (n=24), linked, glucose substituted | cytosol | 2.4.1.52 | - | -
anteisopentadecanoyl-lipoteichoic acid synthesis (n=24), linked, unsubstituted | 24 CDPglycerol + Diglucosyl-1,2 dianteisopentadecanoylglycerol => 24 CMP + Anteisopentadecanoyllipoteichoic acid (n=24), linked, unsubstituted | cytosol | 2.7.8.12 | - | -
anteisopentadecanoyl-lipoteichoic acid synthesis (n=24), linked, glucose substituted | 24 UDP-glucose + Anteisopentadecanoyllipoteichoic acid (n=24), linked, unsubstituted => 24 UDP + Anteisopentadecanoyllipoteichoic acid (n=24), linked, glucose substituted | cytosol | 2.4.1.52 | - | -
isohexadecanoyl-lipoteichoic acid synthesis (n=24), linked, unsubstituted | 24 CDPglycerol + Diglucosyl-1,2 diisohexadecanoylglycerol => 24 CMP + Isohexadecanoyllipoteichoic acid (n=24), linked, unsubstituted | cytosol | 2.7.8.12 | - | -
isohexadecanoyl-lipoteichoic acid synthesis (n=24), linked, glucose substituted | 24 UDP-glucose + Isohexadecanoyllipoteichoic acid (n=24), linked, unsubstituted => 24 UDP + Isohexadecanoyllipoteichoic acid (n=24), linked, glucose substituted | cytosol | 2.4.1.52 | - | -
fatty-acid--CoA ligase (Iso-C14:0) | ATP + CoA + H+ + fa1 => PPi + AMP + Iso-C14:0 CoA | cytosol | 6.2.1.3 | - | -
fatty-acid--CoA ligase (anteiso-C15:0) | ATP + CoA + H+ + fa4 => PPi + AMP + Anteiso-C15:0 CoA | cytosol | 6.2.1.3 | - | -
fatty-acid--CoA ligase (Iso-C15:0) | ATP + CoA + H+ + fa3 => PPi + AMP + Iso-C15:0 CoA | cytosol | 6.2.1.3 | - | -
fatty-acid--CoA ligase (Iso-C16:0) | ATP + CoA + H+ + fa6 => PPi + AMP + Iso-C16:0 CoA | cytosol | 6.2.1.3 | - | -
fatty-acid--CoA ligase (anteiso-C17:0) | ATP + CoA + H+ + fa12 => PPi + AMP + Anteiso-C17:0 CoA | cytosol | 6.2.1.3 | - | -
fatty-acid--CoA ligase (Iso-C17:0) | ATP + CoA + H+ + fa11 => PPi + AMP + Iso-C17:0 CoA | cytosol | 6.2.1.3 | - | -
Ferrochelatase | Protoporphyrin + Iron(II) mycobactin T <=> Heme + 2 H+ + mycobactin T | cytosol | - | - | -
ferrochelatase | Fe2+ + Protoporphyrin <=> Heme + 2 H+ | cytosol | - | - | -
Mycobactin Fe transfer | Iron(II) mycobactin T <=> Fe2+ + mycobactin T | cytosol | - | - | -
3-dehydroquinate dehydratase | 5-Dehydroquinate => H2O + 5-Dehydroshikimate | cytosol | - | - | -
Shikimate:NADP+ 5-oxidoreductase | NADPH + H+ + 5-Dehydroshikimate => NADP + Shikimate | cytosol | 1.1.1.25 | - | -
S-Adenosyl-L-methionine:tRNA (uracil-5-)-methyltransferase | S-Adenosyl-L-methionine + tRNA uridine => S-Adenosyl-homocysteine + H+ + tRNA containing thymine | cytosol | 2.1.1.35 | - | -
S-Adenosyl-L-methionine:tRNA (guanine-N1-)-methyltransferase | S-Adenosyl-L-methionine + tRNA guanine => S-Adenosyl-homocysteine + H+ + tRNA containing N1-methylguanine | cytosol | 2.1.1.31 | - | -
S-Adenosyl-L-methionine:tRNA (guanine-N7-)-methyltransferase | S-Adenosyl-L-methionine + tRNA guanine => S-Adenosyl-homocysteine + tRNA containing N7-methylguanine | cytosol | 2.1.1.33 | - | -
4-(phosphonooxy)threonine:NAD oxidoreductase | NAD + 4-(Phosphonooxy)-threonine <=> NADH + CO2 + 3-Amino-2-oxopropyl phosphate | cytosol | 1.1.1.262 | - | -
S-Adenosyl-L-methionine:tRNA (uracil-5-)-methyltransferase | S-Adenosyl-L-methionine + tRNA UpsiC => S-Adenosyl-homocysteine + H+ + tRNA TpsiC | cytosol | 2.1.1.35 | - | -
Plasmenylcholine 2-acylhydrolase | H2O + Plasmenylcholine => Carboxylic acid + H+ + 1-Alkenylglycerophosphocholine | cytosol | 3.1.1.4 | - | -
muconate cycloisomerase | H+ + cis,cis-Muconate <=> mucolactone | cytosol | 5.5.1.1 | - | -
adenine phosphoribosyltransferase | PPi + AICAR <=> PRPP + C04051 | cytosol | 2.4.2.7 | - | -
3-Hydroxybutyryl-CoA-hydratase | H2O + Crotonyl-CoA <=> 3-Hydroxybutyryl-CoA | cytosol | - | - | -
3-Hydroxybutyryl-CoA-reductase | NAD + 3-Hydroxybutyryl-CoA <=> NADH + H+ + Acetoacetyl-CoA | cytosol | - | - | -
ferredoxin-NADP reductase | NADP + H+ + ferrodoxin (reduced form 4:2) <=> NADPH + ferrodoxin (oxidized form 4:2) | cytosol | 1.18.1.2 | - | -
proline oxidase | L-Proline + Ubiquinone-8 => H+ + 1-Pyrroline-5-carboxylate + Ubiquinol-8 | cytosol | 1.5.1.2 | - | -
Spermidine dehydrogenase | 4-Aminobutanal + 1,3-Propanediamine + FADH2 => H2O + FAD + Spermidine | cytosol | - | - | -
Peptidoglycan subunit synthesis | 2 Undecaprenyl-diphospho-N-acetylmuramoyl--N-acetylglucosamine-L-ala-D-glu-meso-2-6-diaminopimeloyl-D-ala-D-ala => 2 H+ + 2 Bactoprenyl diphosphate + two linked disacharide pentapeptide murein units (uncrosslinked, middle of chain) | cytosol | - | - | -
[enzyme]-S-sulfanylcysteine:tRNA-uridine sulfurtransferase(ATP-hydrolysing) | ATP + tRNA uridine + C15812 <=> PPi + AMP + C15811 + tRNA containing s2U | cytosol | 2.8.1.4 | - | -
ATP:[protein]-L-tyrosine O-phosphotransferase (receptor-type) | ATP + Protein tyrosine => ADP + Protein tyrosine phosphate | cytosol | 2.7.10.1, 2.7.10.2, 2.7.12.1, 2.7.12.2 | - | -
Protein-tyrosine-phosphate phosphohydrolase | H2O + Protein tyrosine phosphate => Phosphate + H+ + Protein tyrosine | cytosol | 3.1.3.48 | - | -